Triacylglycerol Degradation TG(20:0/20:1(11Z)/16:0) (SMP0013569, PW014433)

Organism: Arabidopsis thaliana
Category: Metabolic

Summary:
In higher plants, the primary seed storage reserve is triacylglycerol rather than carbohydrates. Thus, triacylglycerol degradation is an important pathway from which plants obtain energy for growth. First, triacylglycerol lipase, an enzyme localized to the oil body (storage vacuole) membrane, catalyzes the conversion of a triglyceride into a 1,2-diglyceride. Second, the predicted enzyme diglyceride lipase (coloured orange in the image) is theorized to catalyze the conversion of a 1,2-diglyceride iinto a 2-acylglycerol. Third, a 2-acylglycerol is spontaneously converted into a 1-monoglyceride. Fourth, acylhydrolase catalyzes the conversion of a 1-monoglyceride into glycerol. Fifth, glycerol kinase catalyzes the conversion of glycerol into glycerol 3-phosphate. Sixth, glycerol-3-phosphate dehydrogenase (coloured dark green in the image), localized to the mitochondrial inner membrane, catalyzes the conversion of glycerol 3-phosphate into glycerone phosphate.

Steps:
1. Water + TG(20:0/20:1(11Z)/16:0) => DG(20:0/20:1(11Z)/0:0) + Palmitic acid + Hydrogen Ion; catalysed by triacylglycerol lipase (SDP1); EC 3.1.1.3
2. DG(20:0/20:1(11Z)/0:0) + Water => Arachidic acid + Hydrogen Ion + MG(0:0/20:1(11Z)/0:0); catalysed by diglyceride lipase (?); EC 3.1.1.34/3.1.1.79
3. MG(0:0/20:1(11Z)/0:0) => MG(20:1(11Z)/0:0/0:0); spontaneous
4. Water + MG(20:1(11Z)/0:0/0:0) => Glycerol + Hydrogen Ion + 11Z-Eicosenoic acid; catalysed by acylhydrolase (DSEL); EC 3.1.1.23
5. Glycerol + Adenosine triphosphate <=> Adenosine diphosphate + Hydrogen Ion + Glycerol 3-phosphate; catalysed by glycerol kinase (NHO1); EC 2.7.1.30
6. Transport: Glycerol 3-phosphate [Cytosol] => Glycerol 3-phosphate [Mitochondrial Inner Membrane]; transporter: glycerol 3-phosphate transporter (?)
7. Glycerol 3-phosphate + an electron-transfer quinone => Glycerone phosphate + electron-transfer quinol; catalysed by glycerol-3-phosphate dehydrogenase (SDP6); EC 1.1.5.3

Linked pathways:
diacylglycerol and triacylglycerol biosynthesis via TG(20:0/20:1(11Z)/16:0)

Proteins:
glycerol kinase (NHO1, Q9M8L4); acylhydrolase (DSEL, O49523); glycerol 3-phosphate transporter (?, Z0Z000); glycerol-3-phosphate dehydrogenase (SDP6, Q9SS48); diglyceride lipase (?, Z0Z000); triacylglycerol lipase (SDP1, Q9LZA6)

Metabolites:
11Z-Eicosenoic acid; Adenosine diphosphate; Adenosine triphosphate; Arachidic acid; DG(20:0/20:1(11Z)/0:0); Glycerol; Glycerol 3-phosphate; Glycerone phosphate; Hydrogen Ion; MG(0:0/20:1(11Z)/0:0); MG(20:1(11Z)/0:0/0:0); Palmitic acid; TG(20:0/20:1(11Z)/16:0); Water; an electron-transfer quinone; electron-transfer quinol

References:
PMID 22303259, PMID 21477884, PMID 14756771, PMID 12586344